EMBL GEMs Phaeobacter gallaeciensis JL2886: PHAs Metabolism
Organism: Phaeobacter gallaeciensis JL2886
24 reactions and 2 genes.
The model file names no subsystems; reactions are grouped by the subsystem or pathway that their identifiers have in BiGG, VMH, KEGG or MetaCyc, so a group may be only a fragment of its pathway.

1. 3 Hydroxyacyl ACPCoA Transacylase
   (R)-3-Hydroxydecanoyl-[acyl-carrier protein] + Coenzyme A <=> Acyl carrier protein + (R)-Hydroxydecanoyl-CoA  (cytosol)

2. 3 Hydroxyacyl ACPCoA Transacylase
   (R)-3-Hydroxydodecanoyl-[acyl-carrier protein] + Coenzyme A <=> Acyl carrier protein + (R)-3-Hydroxydodecanoyl-CoA  (cytosol)

3. 3 Hydroxyacyl ACPCoA Transacylase
   (R)-3-Hydroxytetradecanoyl-[acyl-carrier protein] + Coenzyme A <=> Acyl carrier protein + (R)-3-hydroxytetradecanoyl-coa  (cytosol)

4. 3 Hydroxyacyl ACPCoA Transacylase
   (R)-3-Hydroxyhexanoyl-[acyl-carrier protein] + Coenzyme A <=> Acyl carrier protein + (R)-Hydroxyhexanoyl-CoA  (cytosol)

5. 3 Hydroxyacyl ACPCoA Transacylase
   (R)-3-Hydroxyoctanoyl-[acyl-carrier protein] + Coenzyme A <=> Acyl carrier protein + (R)-Hydroxyoctanoyl-CoA  (cytosol)

6. PHAPC80
   (R)-Hydroxyoctanoyl-CoA + Medium-chain length Polyhydroxyalkanoate growing. => Coenzyme A + C8:0-Medium-chain length Polyhydroxyalkanoate.  (cytosol)
   Genes: WP_065270699.1

7. DPHAPC80
   Coenzyme A + C8:0-Medium-chain length Polyhydroxyalkanoate. => (R)-Hydroxyoctanoyl-CoA + Medium-chain length Polyhydroxyalkanoate growing.  (cytosol)

8. 3R  3 Hydroxyacyl CoANADP oxidoreductase, EC 1.1.1.36
   3-Oxooctanoyl-CoA + H+ + Nicotinamide adenine dinucleotide phosphate - reduced <=> Nicotinamide adenine dinucleotide phosphate + (R)-Hydroxyoctanoyl-CoA  (cytosol)
   Genes: WP_065270419.1

9. PHAPC100
   (R)-Hydroxydecanoyl-CoA + Medium-chain length Polyhydroxyalkanoate growing. => Coenzyme A + C10:0-Medium-chain length Polyhydroxyalkanoate.  (cytosol)
   Genes: WP_065270699.1

10. DPHAPC100
   Coenzyme A + C10:0-Medium-chain length Polyhydroxyalkanoate. => (R)-Hydroxydecanoyl-CoA + Medium-chain length Polyhydroxyalkanoate growing.  (cytosol)

11. 3R  3 Hydroxyacyl CoANADP oxidoreductase, EC 1.1.1.36
   3-Oxodecanoyl-CoA + H+ + Nicotinamide adenine dinucleotide phosphate - reduced <=> Nicotinamide adenine dinucleotide phosphate + (R)-Hydroxydecanoyl-CoA  (cytosol)
   Genes: WP_065270419.1

12. PHAPC120
   (R)-3-Hydroxydodecanoyl-CoA + Medium-chain length Polyhydroxyalkanoate growing. => Coenzyme A + C12:0-Medium-chain length Polyhydroxyalkanoate.  (cytosol)
   Genes: WP_065270699.1

13. DPHAPC120
   Coenzyme A + C12:0-Medium-chain length Polyhydroxyalkanoate. => (R)-3-Hydroxydodecanoyl-CoA + Medium-chain length Polyhydroxyalkanoate growing.  (cytosol)

14. R  Hydroxyacyl CoANADP oxidoreductase
   3-Oxododecanoyl-CoA + H+ + Nicotinamide adenine dinucleotide phosphate - reduced <=> Nicotinamide adenine dinucleotide phosphate + (R)-3-Hydroxydodecanoyl-CoA  (cytosol)
   Genes: WP_065270419.1

15. PHAPC121
   (R)-Hydroxydodecanoyl-5-en-CoA + Medium-chain length Polyhydroxyalkanoate growing. => Coenzyme A + C12:1-Medium-chain length Polyhydroxyalkanoate.  (cytosol)
   Genes: WP_065270699.1

16. DPHAPC121
   Coenzyme A + C12:1-Medium-chain length Polyhydroxyalkanoate. => (R)-Hydroxydodecanoyl-5-en-CoA + Medium-chain length Polyhydroxyalkanoate growing.  (cytosol)

17. PHAPC140
   (R)-3-hydroxytetradecanoyl-coa + Medium-chain length Polyhydroxyalkanoate growing. => Coenzyme A + C14:0-Medium-chain length Polyhydroxyalkanoate.  (cytosol)
   Genes: WP_065270699.1

18. DPHAPC140
   Coenzyme A + C14:0-Medium-chain length Polyhydroxyalkanoate. => (R)-3-hydroxytetradecanoyl-coa + Medium-chain length Polyhydroxyalkanoate growing.  (cytosol)

19. 3R  3 Hydroxyacyl CoANADP oxidoreductase, EC 1.1.1.36
   3-Oxotetradecanoyl-CoA + H+ + Nicotinamide adenine dinucleotide phosphate - reduced <=> Nicotinamide adenine dinucleotide phosphate + (R)-3-hydroxytetradecanoyl-coa  (cytosol)
   Genes: WP_065270419.1

20. PHAPC141
   (R)-3-hydroxy-cis-myristol-7-eoyl-CoA + Medium-chain length Polyhydroxyalkanoate growing. => Coenzyme A + C14:1-Medium-chain length Polyhydroxyalkanoate.  (cytosol)
   Genes: WP_065270699.1

21. DPHAPC141
   Coenzyme A + C14:1-Medium-chain length Polyhydroxyalkanoate. => (R)-3-hydroxy-cis-myristol-7-eoyl-CoA + Medium-chain length Polyhydroxyalkanoate growing.  (cytosol)

22. PHAPC60
   (R)-Hydroxyhexanoyl-CoA + Medium-chain length Polyhydroxyalkanoate growing. => Coenzyme A + C6:0-Medium-chain length Polyhydroxyalkanoate  (cytosol)
   Genes: WP_065270699.1

23. DPHAPC60
   Coenzyme A + C6:0-Medium-chain length Polyhydroxyalkanoate => (R)-Hydroxyhexanoyl-CoA + Medium-chain length Polyhydroxyalkanoate growing.  (cytosol)

24. 3R  3 Hydroxyacyl CoANADP oxidoreductase, EC 1.1.1.36
   3-Oxohexanoyl-CoA + H+ + Nicotinamide adenine dinucleotide phosphate - reduced <=> Nicotinamide adenine dinucleotide phosphate + (R)-Hydroxyhexanoyl-CoA  (cytosol)
   Genes: WP_065270419.1

Genes: WP_065270699.1, WP_065270419.1